One subsystem of iMF721 4 April 2014 (combogenomics/PhTAC125_metabolic_reconstruction), a genome-scale metabolic model of an organism or community that the file does not name: 12 reactions and 12 genes.
The model file names no subsystems; reactions are grouped by the subsystem or pathway that their identifiers have in BiGG, VMH, KEGG or MetaCyc, so a group may be only a fragment of its pathway.

- NADP + Isocitrate ⇌ NADPH + H+ + Oxalosuccinate in the cytosol. Isocitrate:NADP+ oxidoreductase (decarboxylating) (EC 1.1.1.42), encoded by PSHAa1303 and PSHAa1727.
- H+ + Oxalosuccinate → CO2 + 2-Oxoglutarate in the cytosol. Oxalosuccinate:NADP+ oxidoreductase (decarboxylating) (EC 1.1.1.42), encoded by PSHAa1303 and PSHAa1727.
- NAD + Isocitrate ⇌ NADH + CO2 + 2-Oxoglutarate in the cytosol. Isocitrate:NAD+ oxidoreductase (decarboxylating) (EC 1.1.1.41), encoded by PSHAb0465.
- 2-Oxoglutarate + TPP + H+ → CO2 + 3-Carboxy-1-hydroxypropyl-ThPP in the cytosol. 2-Oxoglutarate:Thiamin diphosphate 2-oxidoreductase(decarboxylating (EC 1.2.4.2), encoded by PSHAa1647.
- Lipoamide + 3-Carboxy-1-hydroxypropyl-ThPP ⇌ TPP + S-Succinyldihydrolipoamide in the cytosol. 3-Carboxy-1-hydroxypropyl-ThPP:lipoamde (EC 1.2.4.2), encoded by PSHAa1647.
- Succinyl-CoA + Dihydrolipoamide ⇌ CoA + S-Succinyldihydrolipoamide in the cytosol. succinyl-CoA:enzyme N6-(dihydrolipoyl)lysine S-succinyltransferase (EC 2.3.1.61), encoded by PSHAa1646.
- NAD + L-Malate ⇌ NADH + Oxaloacetate + H+ in the cytosol. (S)-malate:NAD+ oxidoreductase (EC 1.1.1.299, 1.1.1.37), encoded by PSHAa2658.
- CoA + H+ + Citrate ⇌ H2O + Acetyl-CoA + Oxaloacetate in the cytosol. Citrate oxaloacetate-lyase ((pro-3S)-CH2COO- -> acetyl-CoA) (EC 2.3.3.3), encoded by PSHAa1653.
- L-Malate → H2O + Fumarate in the cytosol. (S)-Malate hydro-lyase (EC 4.2.1.2), encoded by (PSHAa0048) or (PSHAa1166).
- ATP + CoA + Succinate → ADP + Phosphate + Succinyl-CoA in the cytosol. Succinate:CoA ligase (ADP-forming) (EC 6.2.1.5), encoded by PSHAa1645 and PSHAa1644.
- Citrate ⇌ H2O + cis-Aconitate in the cytosol. citrate hydro-lyase (EC 4.2.1.3), encoded by PSHAa0159.
- Isocitrate ⇌ H2O + cis-Aconitate in the cytosol. isocitrate hydro-lyase (EC 4.2.1.3), encoded by PSHAa0159.

Subsystem: Citrate cycle (TCA cycle)